One subsystem of SRR9219854.asm1 (Gibbons-Lab/2021_microbiome_course_data), a genome-scale metabolic model of an organism or community that the file does not name: 18 reactions and 19 genes.
The model file names no subsystems; reactions are grouped by the subsystem or pathway that their identifiers have in BiGG, VMH, KEGG or MetaCyc, so a group may be only a fragment of its pathway.

1. Tetrahydrodipicolinate acetyltransferase, EC 2.3.1.-, 2.3.1.89
   Acetyl-CoA + H2O + 2,3,4,5-Tetrahydrodipicolinate <=> N Acetyl L 2 amino 6 oxopimelate + CoA  (cytosol)
   Genes: k141_70_39

2. Acetyl L L diaminopimelate aminotransferase
   N Acetyl L 2 amino 6 oxopimelate + L-Glutamate => N6 Acetyl LL 2 6 diaminopimelate + 2-Oxoglutarate  (cytosol)
   Genes: k141_242_20

3. N6 acetyl LL 2 6 diaminoheptanedioate amidohydrolase
   N6 Acetyl LL 2 6 diaminopimelate + H2O <=> LL-2,6-Diaminoheptanedioate + Acetate  (cytosol)
   Genes: k141_208_9

4. Histidinol phosphate transaminase, EC 2.6.1.9
   L-Glutamate + 3-(Imidazol-4-yl)-2-oxopropyl phosphate <=> 2-Oxoglutarate + L-Histidinol phosphate  (cytosol)
   Genes: k141_167_10

5. Ornithine transaminase, EC 2.6.1.13
   2-Oxoglutarate + L Ornithine => L-Glutamate 5-semialdehyde + L-Glutamate  (cytosol)
   Genes: k141_109_5

6. Gamma glutamyltransferase, EC 3.4.19.13
   Reduced glutathione + H2O <=> Cys Gly + L-Glutamate  (extracellular space)
   Genes: k141_260_37

7. 3 hydroxyisobutyrate dehydrogenase
   3-Hydroxy-2-methylpropanoate + NAD+ => 2-Methyl-3-oxopropanoate + H+ + NADH  (cytosol)
   Genes: k141_101_88 or k141_22_12

8. Imidazole glycerol 3 phosphate synthase, EC 2.4.2.-, 4.1.3.-
   L-Glutamine + 5-[(5-phospho-1-deoxyribulos-1-ylamino)methylideneamino]-1-(5-phosphoribosyl)imidazole-4-carboxamide => 5-Amino-1-(5-Phospho-D-ribosyl)imidazole-4-carboxamide + D-erythro-1-(Imidazol-4-yl)glycerol 3-phosphate + L-Glutamate + H+  (cytosol)
   Genes: k141_167_6 or (k141_167_6 and k141_167_8)

9. Imidazoleglycerol phosphate dehydratase, EC 4.2.1.19
   D-erythro-1-(Imidazol-4-yl)glycerol 3-phosphate => H2O + 3-(Imidazol-4-yl)-2-oxopropyl phosphate  (cytosol)
   Genes: k141_167_9

10. L methionine S oxide reductase  trdrd, EC 1.8.4.13, 1.8.4.14
   L Methionine S oxide + Reduced thioredoxin => H2O + L-Methionine + Oxidized thioredoxin  (cytosol)
   Genes: k141_91_49

11. L methionine R oxide  H2O2
   Hydrogen peroxide + L-Methionine => H2O + L methionine R oxide  (cytosol)
   Genes: k141_211_19

12. L methionine R oxide reductase  trdrd
   L methionine R oxide + Reduced thioredoxin => H2O + L-Methionine + Oxidized thioredoxin  (cytosol)
   Genes: k141_211_19

13. Methylmalonate semialdehyde dehydrogenase  acylating
   CoA + S Methylmalonate semialdehyde + NAD+ => CO2 + NADH + Propanoyl-CoA  (cytosol)
   Genes: k141_34_60

14. Ornithine carbamoyltransferase, EC 2.1.3.3
   Carbamoyl phosphate + L Ornithine <=> L-Citrulline + H+ + Phosphate  (cytosol)
   Genes: k141_91_21 or k141_91_27

15. Phosphoribosyl AMP cyclohydrolase, EC 3.5.4.19
   H2O + 1-(5-Phosphoribosyl)-AMP => 1-(5-Phosphoribosyl)-5-[(5-phosphoribosylamino)methylideneamino]imidazole-4-carboxamide  (cytosol)
   Genes: k141_167_5

16. O succinylhomoserine lyase  methanethiol, EC 4.2.99.9
   Methanethiol + O-Succinyl-L-homoserine => H+ + L-Methionine + Succinate  (cytosol)
   Genes: k141_101_29

17. Tryptophanase  L cysteine, EC 4.4.1.1, 4.4.1.28, 4.4.1.8
   L-Cysteine + H2O => Hydrogen sulfide + Ammonium + Pyruvate  (cytosol)
   Genes: k141_101_29

18. 2 keto 4 methylthiobutyrate transamination
   2-keto-4-methylthiobutyrate + L-Aspartate => L-Methionine + Oxaloacetate  (cytosol)
   Genes: k141_224_14

Genes: k141_208_9, k141_70_39, k141_242_20, k141_260_37, k141_101_88, k141_22_12, k141_167_10, k141_167_6, k141_167_8, k141_167_9, k141_211_19, k141_91_49, k141_34_60, k141_91_21, k141_91_27, k141_109_5, k141_167_5, k141_101_29, k141_224_14

Subsystem: Amino acids and related molecules